A KEGG organism pathway
Organism: Neisseria meningitidis alpha14 (cnl strain) (Prokaryotes > Bacteria > Betaproteobacteria > Neisseria) (part 6 of 6)
Genes are placed on KEGG's reference pathway by orthology. The organism may not use every step.

Further reactions
- O-Succinyl-L-homoserine <=> 2-Oxobutanoate. O-Succinyl-L-homoserine + H2O <=> 2-Oxobutanoate + Succinate + Ammonia (R00999, EC 2.5.1.48). Catalysed by cystathionine gamma-synthase: NMO_0691.
- O-Succinyl-L-homoserine <=> L-Homocysteine. O-Succinyl-L-homoserine + Hydrogen sulfide <=> L-Homocysteine + Succinate (R01288, EC 2.5.1.48, 2.5.1.-). Catalysed by cystathionine gamma-synthase: NMO_0691; O-succinylhomoserine sulfhydrylase: metZ (NMO_1436).
- 3-Hydroxyanthranilate <=> Cinnavalininate. 2 3-Hydroxyanthranilate + 4 Oxygen <=> Cinnavalininate + 2 Superoxide + 2 Hydrogen peroxide + 2 H+ (R02670, EC 1.11.1.6). Catalysed by catalase: katA (NMO_1822).
- Nicotinate D-ribonucleotide <=> Nicotinate. Nicotinate D-ribonucleotide + Diphosphate + ADP + Orthophosphate <=> Nicotinate + 5-Phospho-alpha-D-ribose 1-diphosphate + ATP + H2O + H+ (R01724, EC 6.3.4.21). Catalysed by nicotinate phosphoribosyltransferase: pncB (NMO_1327).
- Nicotinate <=> Nicotinamide. Nicotinamide + H2O <=> Nicotinate + Ammonia (R01268, EC 3.5.1.19). Catalysed by nicotinamidase/pyrazinamidase: pncA (NMO_0021).
- Nicotinate D-ribonucleotide <=> Nicotinate D-ribonucleoside. Nicotinate D-ribonucleotide + H2O <=> Nicotinate D-ribonucleoside + Orthophosphate (R03346, EC 3.1.3.5). Catalysed by 5'/3'-nucleotidase: surE.
- NAD+ <=> NADP+. ATP + NAD+ <=> ADP + NADP+ (R00104, EC 2.7.1.23). Catalysed by NAD+ kinase: NMO_0696.
- NAD+ <=> NADP+. NADPH + NAD+ + H+ <=> NADP+ + NADH + H+ (R13176, EC 7.1.1.1). Catalysed by proton-translocating NAD(P)+ transhydrogenase subunit alpha: pntA (NMO_0880); proton-translocating NAD(P)+ transhydrogenase subunit beta: pntB (NMO_0878).
- dGDP <=> dGTP. dGTP + Pyruvate <=> dGDP + Phosphoenolpyruvate (R01858, EC 2.7.1.40). Catalysed by pyruvate kinase: pykA.
- dGDP <=> dGMP. ATP + dGMP <=> ADP + dGDP (R02090, EC 2.7.4.8). Catalysed by guanylate kinase: gmk.
- dCDP <=> dCMP. ATP + dCMP <=> ADP + dCDP (R01665, EC 2.7.4.25). Catalysed by CMP/dCMP kinase: cmk.
- L-Alanine <=> D-Alanine (R00401, EC 5.1.1.1). Catalysed by alanine racemase: alr (NMO_1470).
- Indole <=> L-Tryptophan. L-Serine + Indole <=> L-Tryptophan + H2O (R00674, EC 4.2.1.20). Catalysed by tryptophan synthase alpha chain: trpA; tryptophan synthase beta chain: trpB.
- Pyridoxal phosphate <=> Pyridoxamine phosphate. Pyridoxamine phosphate + H2O + Oxygen <=> Pyridoxal phosphate + Ammonia + Hydrogen peroxide (R00277, EC 1.4.3.5). Catalysed by pyridoxamine 5'-phosphate oxidase: pdxH.
- D-Gluconic acid <=> 6-Phospho-D-gluconate. ATP + D-Gluconic acid <=> ADP + 6-Phospho-D-gluconate (R01737, EC 2.7.1.12). Catalysed by gluconokinase: gntK (NMO_0138).
- O-Phospho-L-serine <=> L-Cysteine. O-Phospho-L-serine + Hydrogen sulfide <=> L-Cysteine + Orthophosphate (R07274, EC 2.5.1.47). Catalysed by cysteine synthase: cysK.
- dTTP <=> dTMP. dTTP + H2O <=> dTMP + Diphosphate (R11323, EC 3.6.1.-). Catalysed by nucleoside triphosphate pyrophosphatase: NMO_0483.
- Thymidine <=> dTMP. dTMP + H2O <=> Thymidine + Orthophosphate (R01569, EC 3.1.3.5). Catalysed by 5'/3'-nucleotidase: surE.
- 7,8-Diaminononanoate <=> 8-Amino-7-(carboxyamino)nonanoate. 7,8-Diaminononanoate + CO2 <=> 8-Amino-7-(carboxyamino)nonanoate (R12933, EC 6.3.3.3). Catalysed by dethiobiotin synthetase: bioD.
- Biotin <=> Biotinyl-5'-AMP. ATP + Biotin <=> Diphosphate + Biotinyl-5'-AMP (R01074, EC 6.3.4.15). Catalysed by biotin---[acetyl-CoA-carboxylase] ligase / type III pantothenate kinase: birA.
- Biotinyl-5'-AMP <=> Holo-[carboxylase]. Biotinyl-5'-AMP + Apo-[carboxylase] <=> AMP + Holo-[carboxylase] (R05145, EC 6.3.4.15). Catalysed by biotin---[acetyl-CoA-carboxylase] ligase / type III pantothenate kinase: birA.
- HCO3- <=> CO2. HCO3- + H+ <=> CO2 + H2O (R10092, EC 4.2.1.1). Catalysed by carbonic anhydrase: NMO_0141.
- Maltose <=> D-Glucose. Maltose + Orthophosphate <=> D-Glucose + beta-D-Glucose 1-phosphate (R01555, EC 2.4.1.8). Catalysed by maltose phosphorylase: mapA (NMO_1651).
- Tetrahydrobiopterin <=> 7,8-Dihydrobiopterin. Tetrahydrobiopterin + NADP+ <=> 7,8-Dihydrobiopterin + NADPH + H+ (R11765, EC 1.5.1.3). Catalysed by dihydrofolate reductase: folA.
- Reduced FMN <=> Prenylated FMNH2. Dimethylallyl phosphate + Reduced FMN <=> Prenylated FMNH2 + Orthophosphate (R11225, EC 2.5.1.129). Catalysed by flavin prenyltransferase: ubiX.
- S-(Hydroxymethyl)glutathione <=> S-Formylglutathione. S-(Hydroxymethyl)glutathione + NAD+ <=> S-Formylglutathione + NADH + H+ (R06983, EC 1.1.1.284). Catalysed by S-(hydroxymethyl)glutathione dehydrogenase / alcohol dehydrogenase: adhC.
- S-Formylglutathione <=> Formate. S-Formylglutathione + H2O <=> Formate + Glutathione (R00527, EC 3.1.2.12). Catalysed by S-formylglutathione hydrolase: esd (NMO_1146).
- Molybdoenzyme molybdenum cofactor <=> Guanylyl molybdenum cofactor. Molybdoenzyme molybdenum cofactor + GTP <=> Guanylyl molybdenum cofactor + Diphosphate (R11581, EC 2.7.7.77). Catalysed by molybdenum cofactor guanylyltransferase: mobA (NMO_1061).
- 5-Oxoproline <=> L-Glutamate. ATP + 5-Oxoproline + 2 H2O <=> ADP + Orthophosphate + L-Glutamate (R00251, EC 3.5.2.9). Catalysed by 5-oxoprolinase (ATP-hydrolysing) subunit A: NMO_1806; 5-oxoprolinase (ATP-hydrolysing) subunit B: NMO_1804; 5-oxoprolinase (ATP-hydrolysing) subunit C: NMO_1805.
- Propanoate <=> Propanoyl phosphate. ATP + Propanoate <=> ADP + Propanoyl phosphate (R01353, EC 2.7.2.1). Catalysed by acetate kinase: ackA1, ackA2.
- myo-Inositol 4-phosphate <=> myo-Inositol. myo-Inositol 4-phosphate + H2O <=> myo-Inositol + Orthophosphate (R01186, EC 3.1.3.25). Catalysed by myo-inositol-1(or 4)-monophosphatase: NMO_0245, NMO_1184.
- Putrescine <=> N-Acetylputrescine. Acetyl-CoA + Putrescine <=> CoA + N-Acetylputrescine (R01154, EC 2.3.1.57). Catalysed by diamine N-acetyltransferase: NMO_1526.
- 3,4-Dihydroxymandelaldehyde <=> 3,4-Dihydroxyphenylethyleneglycol. 3,4-Dihydroxyphenylethyleneglycol + NAD+ <=> 3,4-Dihydroxymandelaldehyde + NADH + H+ (R04880, EC 1.1.1.1). Catalysed by S-(hydroxymethyl)glutathione dehydrogenase / alcohol dehydrogenase: adhC; alcohol dehydrogenase, propanol-preferring: adhA.
- L-Glutamate 5-semialdehyde <=> L-Glutamate. L-Glutamate 5-semialdehyde + NAD+ + H2O <=> L-Glutamate + NADH + H+ (R00245, EC 1.2.1.88). Catalysed by RHH-type transcriptional regulator, proline utilization regulon repressor / proline dehydrogenase / delta 1-pyrroline-5-carboxylate dehydrogenase: putA.
- sn-Glycerol 3-phosphate <=> Glycerone phosphate. sn-Glycerol 3-phosphate + NAD+ <=> Glycerone phosphate + NADH + H+ (R00842, EC 1.1.1.94). Catalysed by glycerol-3-phosphate dehydrogenase (NAD(P)+): gpsA (NMO_0107).
- sn-Glycerol 3-phosphate <=> Glycerone phosphate. sn-Glycerol 3-phosphate + NADP+ <=> Glycerone phosphate + NADPH + H+ (R00844, EC 1.1.1.94). Catalysed by glycerol-3-phosphate dehydrogenase (NAD(P)+): gpsA.
- sn-Glycerol 3-phosphate <=> 1-Acyl-sn-glycerol 3-phosphate. Acyl phosphate + sn-Glycerol 3-phosphate <=> 1-Acyl-sn-glycerol 3-phosphate + Orthophosphate (R12241, EC 2.3.1.275). Catalysed by acyl phosphate:glycerol-3-phosphate acyltransferase: NMO_0964.
- 1-Organyl-2-lyso-sn-glycero-3-phosphocholine <=> 1-Radyl-2-acyl-sn-glycero-3-phosphocholine. 1-Radyl-2-acyl-sn-glycero-3-phosphocholine + H2O <=> 1-Organyl-2-lyso-sn-glycero-3-phosphocholine + Carboxylate (R07387, EC 3.1.1.4). Catalysed by phospholipase A1/A2: NMO_1578.
- 1,2-Diacyl-sn-glycerol <=> Phosphatidate. ATP + 1,2-Diacyl-sn-glycerol <=> ADP + Phosphatidate (R02240, EC 2.7.1.107). Catalysed by diacylglycerol kinase (ATP): dgk (NMO_1368).
- CDP-diacylglycerol <=> Phosphatidylglycerophosphate. CDP-diacylglycerol + sn-Glycerol 3-phosphate <=> CMP + Phosphatidylglycerophosphate (R01801, EC 2.7.8.5). Catalysed by CDP-diacylglycerol---glycerol-3-phosphate 3-phosphatidyltransferase: pgsA (NMO_1416).
- Phosphatidylglycerophosphate <=> Phosphatidylglycerol. Phosphatidylglycerophosphate + H2O <=> Phosphatidylglycerol + Orthophosphate (R02029, EC 3.1.3.27). Catalysed by phosphatidylglycerophosphatase A: pgpA (NMO_1655).
- Cardiolipin <=> Phosphatidylglycerol. Phosphatidylglycerol + Phosphatidylethanolamine <=> Cardiolipin + Ethanolamine (R11062, EC 2.7.8.-). Catalysed by cardiolipin synthase C: NMO_1266.
- D-Glucose 6-phosphate <=> D-Glucose. ATP + D-Glucose <=> ADP + D-Glucose 6-phosphate (R00299, EC 2.7.1.2). Catalysed by glucokinase: glk.
- D-Glucose 6-phosphate <=> D-Fructose 6-phosphate (R00771, EC 5.3.1.9). Catalysed by glucose-6-phosphate isomerase: pgi1, pgi2.
- Glutathione <=> Cys-Gly. Glutathione + H2O <=> Cys-Gly + L-Glutamate (R00494, EC 3.4.19.13). Catalysed by gamma-glutamyltranspeptidase / glutathione hydrolase: ggt (NMO_0957).
- Cys-Gly <=> Glycine + L-Cysteine. Cys-Gly + H2O <=> L-Cysteine + Glycine (R00899, EC 3.4.11.1, 3.4.11.2). Catalysed by leucyl aminopeptidase: pepA (NMO_1380); aminopeptidase N: pepN (NMO_1248).
- Glutathione <=> (5-L-Glutamyl)-L-amino acid. Glutathione + L-Amino acid <=> Cys-Gly + (5-L-Glutamyl)-L-amino acid (R01262, EC 2.3.2.2). Catalysed by gamma-glutamyltranspeptidase / glutathione hydrolase: ggt.
- R-S-Glutathione <=> R-S-Cysteinylglycine. R-S-Glutathione + H2O <=> R-S-Cysteinylglycine + L-Glutamate (R03916, EC 2.3.2.2). Catalysed by gamma-glutamyltranspeptidase / glutathione hydrolase: ggt.
- R-S-Cysteinylglycine <=> S-Substituted L-cysteine. R-S-Cysteinylglycine + H2O <=> S-Substituted L-cysteine + Glycine (R04951, EC 3.4.11.1, 3.4.11.2). Catalysed by leucyl aminopeptidase: pepA; aminopeptidase N: pepN.
- Glutathione disulfide <=> Glutathione. Hydrogen peroxide + 2 Glutathione <=> Glutathione disulfide + 2 H2O (R00274, EC 1.11.1.9). Catalysed by glutathione peroxidase: gpxA (NMO_1450).
- Glutathione disulfide <=> Glutathione. 2 Glutathione + ROOH <=> Glutathione disulfide + H2O + ROH (R12578, EC 1.11.1.27). Catalysed by glutathione-dependent peroxiredoxin: NMO_0843.
- Nitroalkane <=> Nitrite. Ethylnitronate + Oxygen + Reduced FMN <=> Acetaldehyde + Nitrite + FMN + H2O (R00025, EC 1.13.12.16). Catalysed by nitronate monooxygenase: NMO_1286.
- Peptide <=> L-Proline. Peptide + H2O <=> L-Proline + Peptide (R00135, EC 3.4.11.5). Catalysed by proline iminopeptidase: pip (NMO_0822).
- 4-Hydroxy-2-oxoglutarate <=> Glyoxylate. 4-Hydroxy-2-oxoglutarate <=> Pyruvate + Glyoxylate (R00470, EC 4.1.3.42). Catalysed by 2-dehydro-3-deoxyphosphogluconate aldolase / (4S)-4-hydroxy-2-oxoglutarate aldolase: eda.
- L-Asparagine <=> L-Aspartate. L-Asparagine + H2O <=> L-Aspartate + Ammonia (R00485, EC 3.5.1.1). Catalysed by L-asparaginase: ansA (NMO_1507).
- ITP <=> IMP. ITP + H2O <=> IMP + Diphosphate (R00720, EC 3.6.1.66). Catalysed by XTP/dITP diphosphohydrolase: NMO_0525.
- ITP <=> IDP. ATP + IDP <=> ADP + ITP (R00722, EC 2.7.4.6). Catalysed by nucleoside-diphosphate kinase: ndk.
- Ethanol <=> Acetaldehyde. Ethanol + NAD+ <=> Acetaldehyde + NADH + H+ (R00754, EC 1.1.1.1). Catalysed by S-(hydroxymethyl)glutathione dehydrogenase / alcohol dehydrogenase: adhC; alcohol dehydrogenase, propanol-preferring: adhA.
- ADP-ribose <=> D-Ribose 5-phosphate. ADP-ribose + H2O <=> AMP + D-Ribose 5-phosphate (R01054, EC 3.6.1.13, 3.6.1.-). Catalysed by ADP-ribose diphosphatase: NMO_0966.
- Acyl-[acyl-carrier protein] <=> trans-2,3-Dehydroacyl-[acyl-carrier protein]. Acyl-[acyl-carrier protein] + NADP+ <=> trans-2,3-Dehydroacyl-[acyl-carrier protein] + NADPH + H+ (R01404, EC 1.3.1.10). Catalysed by enoyl-[acyl-carrier protein] reductase I: fabI.
- Deoxycytidine <=> dCMP. dCMP + H2O <=> Deoxycytidine + Orthophosphate (R01664, EC 3.1.3.5). Catalysed by 5'/3'-nucleotidase: surE.
- Pyridoxal <=> Pyridoxamine. Pyridoxamine + H2O + Oxygen <=> Pyridoxal + Ammonia + Hydrogen peroxide (R01710, EC 1.4.3.5). Catalysed by pyridoxamine 5'-phosphate oxidase: pdxH.
- Pyridoxal <=> Pyridoxine. Pyridoxine + Oxygen <=> Pyridoxal + Hydrogen peroxide (R01711, EC 1.4.3.5). Catalysed by pyridoxamine 5'-phosphate oxidase: pdxH.
- (R)-S-Lactoylglutathione <=> (R)-Lactate. (R)-S-Lactoylglutathione + H2O <=> Glutathione + (R)-Lactate (R01736, EC 3.1.2.6). Catalysed by hydroxyacylglutathione hydrolase: NMO_0119, NMO_0170.
- O-Acetyl-L-homoserine <=> L-Homoserine. Acetyl-CoA + L-Homoserine <=> CoA + O-Acetyl-L-homoserine (R01776, EC 2.3.1.31). Catalysed by homoserine O-acetyltransferase/O-succinyltransferase: metX.
- O-Acetyl-L-homoserine <=> L-Homocysteine. O-Acetyl-L-homoserine + Thiosulfate + Thioredoxin + H+ <=> L-Homocysteine + Sulfite + Thioredoxin disulfide + Acetate (R02026). Catalysed by cystathionine gamma-synthase: NMO_0691.
- (S)-Lactaldehyde <=> (S)-Lactate. (S)-Lactaldehyde + NAD+ + H2O <=> (S)-Lactate + NADH + H+ (R01446, EC 1.2.1.22). Catalysed by lactaldehyde dehydrogenase / glycolaldehyde dehydrogenase: aldA.
- Arachidonate <=> Phosphatidylcholine. Phosphatidylcholine + H2O <=> 1-Acyl-sn-glycero-3-phosphocholine + Arachidonate (R01317, EC 3.1.1.4). Catalysed by phospholipase A1/A2: NMO_1578.
- Nicotinamide-beta-riboside <=> Nicotinamide D-ribonucleotide. Nicotinamide D-ribonucleotide + H2O <=> Nicotinamide-beta-riboside + Orthophosphate (R02323, EC 3.1.3.5). Catalysed by 5'/3'-nucleotidase: surE.
- Nicotinamide D-ribonucleotide <=> NAD+. ATP + Nicotinamide D-ribonucleotide <=> Diphosphate + NAD+ (R00137, EC 2.7.7.18). Catalysed by nicotinate-nucleotide adenylyltransferase: nadD.
- Nicotinamide D-ribonucleotide <=> Nicotinate D-ribonucleotide. Nicotinamide D-ribonucleotide + H2O <=> Nicotinate D-ribonucleotide + Ammonia (R02322, EC 3.5.1.42). Catalysed by nicotinamide-nucleotide amidase: NMO_1964.
- Deoxyuridine <=> dUMP. dUMP + H2O <=> Deoxyuridine + Orthophosphate (R02102, EC 3.1.3.5). Catalysed by 5'/3'-nucleotidase: surE.
- (R)-S-Lactoylglutathione <=> Methylglyoxal. (R)-S-Lactoylglutathione <=> Glutathione + Methylglyoxal (R02530, EC 4.4.1.5). Catalysed by lactoylglutathione lyase: gloA (NMO_1700).
- beta-D-Fructose 6-phosphate <=> alpha-D-Glucose 6-phosphate. alpha-D-Glucose 6-phosphate <=> beta-D-Fructose 6-phosphate (R02740, EC 5.3.1.9). Catalysed by glucose-6-phosphate isomerase: pgi1, pgi2.
- 3-Oxoacyl-[acyl-carrier protein] <=> (3R)-3-Hydroxyacyl-[acyl-carrier protein]. (3R)-3-Hydroxyacyl-[acyl-carrier protein] + NADP+ <=> 3-Oxoacyl-[acyl-carrier protein] + NADPH + H+ (R02767, EC 1.1.1.100). Catalysed by 3-oxoacyl-[acyl-carrier protein] reductase: fabG.
- (3R)-3-Hydroxyacyl-[acyl-carrier protein] <=> trans-2,3-Dehydroacyl-[acyl-carrier protein]. (3R)-3-Hydroxyacyl-[acyl-carrier protein] <=> trans-2,3-Dehydroacyl-[acyl-carrier protein] + H2O (R10208, EC 4.2.1.59). Catalysed by 3-hydroxyacyl-[acyl-carrier-protein] dehydratase: fabZ.
- UDP-N-acetylmuramoyl-L-alanine <=> UDP-N-acetylmuramoyl-L-alanyl-D-glutamate. ATP + UDP-N-acetylmuramoyl-L-alanine + D-Glutamate <=> ADP + Orthophosphate + UDP-N-acetylmuramoyl-L-alanyl-D-glutamate (R02783, EC 6.3.2.9). Catalysed by UDP-N-acetylmuramoylalanine--D-glutamate ligase: murD (NMO_1620).
- UDP-N-acetylmuramoyl-L-alanyl-gamma-D-glutamyl-L-lysine <=> UDPMurNAc(oyl-L-Ala-D-gamma-Glu-L-Lys-D-Ala-D-Ala). ATP + UDP-N-acetylmuramoyl-L-alanyl-gamma-D-glutamyl-L-lysine + D-Alanyl-D-alanine <=> ADP + Orthophosphate + UDPMurNAc(oyl-L-Ala-D-gamma-Glu-L-Lys-D-Ala-D-Ala) (R04573, EC 6.3.2.10). Catalysed by UDP-N-acetylmuramoyl-tripeptide--D-alanyl-D-alanine ligase: murF.
- UDPMurNAc(oyl-L-Ala-D-gamma-Glu-L-Lys-D-Ala-D-Ala) <=> MurAc(oyl-L-Ala-D-gamma-Glu-L-Lys-D-Ala-D-Ala)-diphospho-undecaprenol. UDPMurNAc(oyl-L-Ala-D-gamma-Glu-L-Lys-D-Ala-D-Ala) + di-trans,poly-cis-Undecaprenyl phosphate <=> UMP + MurAc(oyl-L-Ala-D-gamma-Glu-L-Lys-D-Ala-D-Ala)-diphospho-undecaprenol (R05629, EC 2.7.8.13). Catalysed by phospho-N-acetylmuramoyl-pentapeptide-transferase: mraY.
- MurAc(oyl-L-Ala-D-gamma-Glu-L-Lys-D-Ala-D-Ala)-diphospho-undecaprenol <=> Undecaprenyl-diphospho-N-acetylmuramoyl-(N-acetylglucosamine)-L-alanyl-gamma-D-glutamyl-L-lysyl-D-alanyl-D-alanine. MurAc(oyl-L-Ala-D-gamma-Glu-L-Lys-D-Ala-D-Ala)-diphospho-undecaprenol + UDP-N-acetyl-alpha-D-glucosamine <=> Undecaprenyl-diphospho-N-acetylmuramoyl-(N-acetylglucosamine)-L-alanyl-gamma-D-glutamyl-L-lysyl-D-alanyl-D-alanine + UDP (R05662, EC 2.4.1.227). Catalysed by UDP-N-acetylglucosamine--N-acetylmuramyl-(pentapeptide) pyrophosphoryl-undecaprenol N-acetylglucosamine transferase: murG.
- XTP <=> Xanthosine 5'-phosphate. XTP + H2O <=> Xanthosine 5'-phosphate + Diphosphate (R02720, EC 3.6.1.66). Catalysed by XTP/dITP diphosphohydrolase: NMO_0525.
- Pantetheine <=> Pantetheine 4'-phosphate. ATP + Pantetheine <=> ADP + Pantetheine 4'-phosphate (R02971, EC 2.7.1.33). Catalysed by biotin---[acetyl-CoA-carboxylase] ligase / type III pantothenate kinase: birA.
- UDP-N-acetylmuramoyl-L-alanine <=> UDP-N-acetylmuramate. ATP + UDP-N-acetylmuramate + L-Alanine <=> ADP + Orthophosphate + UDP-N-acetylmuramoyl-L-alanine (R03193, EC 6.3.2.8). Catalysed by UDP-N-acetylmuramate--alanine ligase: murC (NMO_1617).
- O-Acetyl-L-homoserine <=> L-Cystathionine. O-Acetyl-L-homoserine + L-Cysteine <=> L-Cystathionine + Acetate (R03217, EC 2.5.1.48). Catalysed by cystathionine gamma-synthase: NMO_0691.
- 3-Hydroxyphenylacetate <=> 3,4-Dihydroxyphenylacetate. 3-Hydroxyphenylacetate + Oxygen + NADH + H+ <=> 3,4-Dihydroxyphenylacetate + NAD+ + H2O (R03299, EC 1.14.14.9). Catalysed by flavin reductase (NADH): NMO_0320.
- 3'-AMP <=> Adenosine. 3'-AMP + H2O <=> Adenosine + Orthophosphate (R01562, EC 3.1.3.6). Catalysed by 5'/3'-nucleotidase: surE.
- 3'-UMP <=> Uridine. 3'-UMP + H2O <=> Uridine + Orthophosphate (R01877, EC 3.1.3.6). Catalysed by 5'/3'-nucleotidase: surE.
- Carbamate <=> Carbamoyl phosphate. ATP + Carbamate <=> ADP + Carbamoyl phosphate (R01395, EC 6.3.5.5). Catalysed by carbamoyl-phosphate synthase large subunit: carB; carbamoyl-phosphate synthase small subunit: carA.
- Linoleate <=> Phosphatidylcholine. Phosphatidylcholine + H2O <=> 1-Acyl-sn-glycero-3-phosphocholine + Linoleate (R07064, EC 3.1.1.4). Catalysed by phospholipase A1/A2: NMO_1578.
- Glutaminyl-tRNA <=> L-Glutamine. ATP + L-Glutamine + tRNA(Gln) <=> AMP + Diphosphate + Glutaminyl-tRNA (R03652, EC 6.1.1.18). Catalysed by glutaminyl-tRNA synthetase: glnS1 (NMO_1370).
- Glutaminyl-tRNA <=> L-Glutamyl-tRNA(Gln). Glutaminyl-tRNA + L-Glutamate + Orthophosphate + ADP <=> L-Glutamyl-tRNA(Gln) + L-Glutamine + ATP + H2O (R03905, EC 6.3.5.7). Catalysed by aspartyl-tRNA(Asn)/glutamyl-tRNA(Gln) amidotransferase subunit A: gatA (NMO_1192); aspartyl-tRNA(Asn)/glutamyl-tRNA(Gln) amidotransferase subunit B: gatB (NMO_1194); aspartyl-tRNA(Asn)/glutamyl-tRNA(Gln) amidotransferase subunit C: gatC (NMO_1191).
- 3'-CMP <=> Cytidine. 3'-CMP + H2O <=> Cytidine + Orthophosphate (R02370, EC 3.1.3.6). Catalysed by 5'/3'-nucleotidase: surE.
- L-Selenocysteine <=> L-Selenocystathionine. O-Phosphorylhomoserine + L-Selenocysteine <=> L-Selenocystathionine + Orthophosphate (R04944, EC 2.5.1.48). Catalysed by cystathionine gamma-synthase: NMO_0691.
- Selenohomocysteine <=> L-Selenomethionine. Selenohomocysteine + 5-Methyltetrahydropteroyltri-L-glutamate <=> L-Selenomethionine + Tetrahydropteroyltri-L-glutamate (R09365, EC 2.1.1.14). Catalysed by 5-methyltetrahydropteroyltriglutamate--homocysteine methyltransferase: metE.
- L-Selenomethionine <=> Selenomethionyl-tRNA(Met). ATP + L-Selenomethionine + tRNA(Met) <=> AMP + Diphosphate + Selenomethionyl-tRNA(Met) (R04773, EC 6.1.1.10). Catalysed by methionyl-tRNA synthetase: metG (NMO_1976).
- L-Selenocysteine <=> L-Selenocystathionine. O-Succinyl-L-homoserine + L-Selenocysteine <=> L-Selenocystathionine + Succinate (R04946, EC 2.5.1.48). Catalysed by cystathionine gamma-synthase: NMO_0691.
- Guanosine 3'-phosphate <=> Guanosine. Guanosine 3'-phosphate + H2O <=> Guanosine + Orthophosphate (R02148, EC 3.1.3.6). Catalysed by 5'/3'-nucleotidase: surE.
- trans-3-Chloroallyl aldehyde <=> trans-3-Chloro-2-propene-1-ol. trans-3-Chloro-2-propene-1-ol + NAD+ <=> trans-3-Chloroallyl aldehyde + NADH + H+ (R05233, EC 1.1.1.1). Catalysed by S-(hydroxymethyl)glutathione dehydrogenase / alcohol dehydrogenase: adhC; alcohol dehydrogenase, propanol-preferring: adhA.
- cis-3-Chloroallyl aldehyde <=> cis-3-Chloro-2-propene-1-ol. cis-3-Chloro-2-propene-1-ol + NAD+ <=> cis-3-Chloroallyl aldehyde + NADH + H+ (R05234, EC 1.1.1.1). Catalysed by S-(hydroxymethyl)glutathione dehydrogenase / alcohol dehydrogenase: adhC; alcohol dehydrogenase, propanol-preferring: adhA.
- 1-(1-Alkenyl)-sn-glycero-3-phosphoethanolamine <=> O-1-Alk-1-enyl-2-acyl-sn-glycero-3-phosphoethanolamine. O-1-Alk-1-enyl-2-acyl-sn-glycero-3-phosphoethanolamine + H2O <=> 1-(1-Alkenyl)-sn-glycero-3-phosphoethanolamine + Carboxylate (R07379, EC 3.1.1.4). Catalysed by phospholipase A1/A2: NMO_1578.
- FADH2 <=> FAD. FADH2 + NAD+ <=> FAD + NADH + H+ (R09748, EC 1.5.1.36). Catalysed by flavin reductase (NADH): NMO_0320.
- Reduced riboflavin <=> Riboflavin. Reduced riboflavin + NAD+ <=> Riboflavin + NADH + H+ (R09750, EC 1.5.1.36). Catalysed by flavin reductase (NADH): NMO_0320.
- L-Allothreonine <=> L-2-Amino-3-oxobutanoic acid. L-Allothreonine + NADP+ <=> L-2-Amino-3-oxobutanoic acid + NADPH + H+ (R10851, EC 1.1.1.381). Catalysed by 3-hydroxy acid dehydrogenase / malonic semialdehyde reductase: NMO_0819.
- (S)-2-Aminobutanoate <=> 2-Oxobutanoate. (S)-2-Aminobutanoate + 2-Oxoglutarate <=> 2-Oxobutanoate + L-Glutamate (R10991, EC 2.6.1.42). Catalysed by branched-chain amino acid aminotransferase: ilvE.
- (S)-2-Aminobutanoate <=> gamma-L-Glutamyl-L-2-aminobutyrate. ATP + L-Glutamate + (S)-2-Aminobutanoate <=> ADP + Orthophosphate + gamma-L-Glutamyl-L-2-aminobutyrate (R10993, EC 6.3.2.2). Catalysed by glutamate---cysteine ligase: gshA.
- gamma-L-Glutamyl-L-2-aminobutyrate <=> Ophthalmate. ATP + gamma-L-Glutamyl-L-2-aminobutyrate + Glycine <=> ADP + Orthophosphate + Ophthalmate (R10994, EC 6.3.2.3). Catalysed by glutathione synthase: gshB.
- H. pylori KDO2-lipid IVA <=> Stearoyl-KDO2-lipid IVA. Octadecanoyl-[acyl-carrier protein] + H. pylori KDO2-lipid IVA <=> Stearoyl-KDO2-lipid IVA + Acyl-carrier protein (R12193, EC 2.3.1.-). Catalysed by Kdo2-lipid IVA lauroyltransferase/acyltransferase: htrB, NMO_1251.
- Acyl-[acyl-carrier protein] <=> Acyl phosphate. Acyl-[acyl-carrier protein] + Orthophosphate <=> Acyl phosphate + Acyl-carrier protein (R12240, EC 2.3.1.274). Catalysed by phosphate acyltransferase: plsX (NMO_0258).
- Acyl-[acyl-carrier protein] + Malonyl-[acyl-carrier protein] <=> 3-Oxoacyl-[acyl-carrier protein] + CO2 + Acyl-carrier protein (R02768, EC 2.3.1.179). Catalysed by 3-oxoacyl-[acyl-carrier-protein] synthase II: fabF.

Other genes on the map
- ccoN (NMO_1541): cytochrome c oxidase subunit I [K00404; EC 7.1.1.9]
- ccoO (NMO_1540): cytochrome c oxidase subunit II [K00405]
- ccoQ (NMO_1539): cb-type cytochrome c oxidase subunit IV [K00407]
- petA (NMO_0115): ubiquinol-cytochrome c reductase iron-sulfur subunit [K00411; EC 7.1.1.8]
- petB (NMO_0116): ubiquinol-cytochrome c reductase cytochrome b subunit [K00412]
- petC (NMO_0117): ubiquinol-cytochrome c reductase cytochrome c1 subunit [K00413]
- atpB (NMO_0230): ATP synthase A chain [K02108]
- atpF (NMO_0232): ATP synthase B chain [K02109]
- NMO_0891: putative phage associated membrane protein [K02109]
- atpE (NMO_0231): ATP synthase C chain [K02110]
- atpA (NMO_0234): ATP synthase alpha chain [K02111; EC 7.1.2.2, 7.2.2.1]
- atpD (NMO_0236): ATP synthase beta chain [K02112; EC 7.1.2.2, 7.2.2.1]
- atpH (NMO_0233): ATP synthase delta chain [K02113]
- atpC (NMO_0237): ATP synthase epsilon chain [K02114]
- atpG (NMO_0235): ATP synthase gamma chain [K02115]
- rfaC (NMO_0022): lipopolysaccharide heptosyltransferase I [K02841; EC 2.4.99.23]
- rfaF (NMO_1348): ADP-heptose--LPS heptosyltransferase II [K02843; EC 2.4.99.24]
- penA (NMO_1627): Penicillin-binding protein 2 [K03587; EC 3.4.16.4]
- mtgA (NMO_1683): monofunctional biosynthetic peptidoglycan transglycosylase [K03814; EC 2.4.99.28]
- ponA (NMO_0371): penicillin-binding protein 1A [K05366; EC 2.4.99.28, 3.4.16.4]
- dacC (NMO_0754): putative D-alanyl-D-alanine carboxypeptidase [K07258; EC 3.4.16.4]
- dacB (NMO_0380): probable D-alanyl-D-alanine carboxypeptidase [K07259; EC 3.4.16.4, 3.4.21.-]

Name of this pathway: Metabolic pathways - Neisseria meningitidis alpha14 (cnl strain)
KEGG pathway nmi01100

Modules complete in this genome
- Valine/isoleucine biosynthesis, pyruvate => valine / 2-oxobutanoate => isoleucine (M00019)
- Cysteine biosynthesis, serine => cysteine (M00021)
- Shikimate pathway, phosphoenolpyruvate + erythrose-4P => chorismate (M00022)
- Tryptophan biosynthesis, chorismate => tryptophan (M00023)
- Phenylalanine biosynthesis, chorismate => phenylpyruvate => phenylalanine (M00024)
- Tyrosine biosynthesis, chorismate => HPP => tyrosine (M00025)
- Tetrahydrofolate biosynthesis, GTP => THF (M00126)
- Histidine biosynthesis, PRPP => histidine (M00026)
- Ornithine biosynthesis, glutamate => ornithine (M00028)
- De novo purine biosynthesis, PRPP + glutamine => IMP (M00048)
- Adenine ribonucleotide biosynthesis, IMP => ADP,ATP (M00049)
- Guanine ribonucleotide biosynthesis, IMP => GDP,GTP (M00050)
- De novo pyrimidine biosynthesis, glutamine (+ PRPP) => UMP (M00051)
- Pyrimidine ribonucleotide biosynthesis, UMP => UDP/UTP,CDP/CTP (M00052)
- Deoxyribonucleotide biosynthesis, ADP/GDP/CDP/UDP => dATP/dGTP/dCTP/dUTP (M00053)
- beta-Oxidation, acyl-CoA synthesis (M00086)
- CMP-KDO biosynthesis, ribulose-5P => CMP-KDO (M00063)
- ADP-LDmanHep biosynthesis, sedoheptulose-7P => ADP-LDmanHep (M00064)
- C1-unit interconversion, prokaryotes (M00140)
- NADH:quinone oxidoreductase, prokaryotes (M00144)
- Succinate dehydrogenase, prokaryotes (M00149)
- Citrate cycle, first carbon oxidation, oxaloacetate => 2-oxoglutarate (M00010)
- Citrate cycle, second carbon oxidation, 2-oxoglutarate => oxaloacetate (M00011)
- Glycolysis, core module involving three-carbon compounds (M00002)
- Pentose phosphate pathway (Pentose phosphate cycle) (M00004)
- PRPP biosynthesis, ribose-5P => PRPP (M00005)
- Pentose phosphate pathway, oxidative phase, glucose-6P => ribulose-5P (M00006)
- NAD biosynthesis, aspartate => quinolinate => NAD (M00115)
- Glutathione biosynthesis, glutamate => glutathione (M00118)
- Pentose phosphate pathway, non-oxidative phase, fructose-6P => ribose-5P (M00007)
- Entner-Doudoroff pathway, glucose-6P => glyceraldehyde-3P + pyruvate (M00008)
- Citrate cycle (TCA cycle, Krebs cycle) (M00009)
- Proline biosynthesis, glutamate => proline (M00015)
- Lysine biosynthesis, succinyl-DAP pathway, aspartate => lysine (M00016)
- Threonine biosynthesis, aspartate => homoserine => threonine (M00018)
- Coenzyme A biosynthesis, pantothenate => CoA (M00120)
- Heme biosynthesis, plants and bacteria, glutamate => heme (M00121)
- Biotin biosynthesis, pimeloyl-ACP/CoA => biotin (M00123)
- Cytochrome bc1 complex respiratory unit (M00151)
- UDP-Glc biosynthesis, Glc => UDP-Glc (M00549)
- Glycine cleavage system (M00621)
- Isoleucine biosynthesis, threonine => 2-oxobutanoate => isoleucine (M00570)
- Pimeloyl-ACP biosynthesis, BioC-BioH pathway, malonyl-ACP => pimeloyl-ACP (M00572)
- F-type ATPase, prokaryotes and chloroplasts (M00157)
- Phosphate acetyltransferase-acetate kinase pathway, acetyl-CoA => acetate (M00579)
- Leucine biosynthesis, 2-oxoisovalerate => 2-oxoisocaproate (M00432)
- Fatty acid biosynthesis, initiation (M00082)
- Fatty acid biosynthesis, elongation (M00083)
- Pyruvate oxidation, pyruvate => acetyl-CoA (M00307)
- Phosphatidylethanolamine (PE) biosynthesis, PA => PS => PE (M00093)
- Arginine biosynthesis, ornithine => arginine (M00844)
- Siroheme biosynthesis, glutamyl-tRNA => siroheme (M00846)
- dTDP-L-Rha biosynthesis, Glc-1P => dTDP-L-Rha (M00793)
- Lipoic acid biosynthesis, plants and bacteria, octanoyl-ACP => dihydrolipoyl-E2/H (M00881)
- Pyrimidine deoxyribonucleotide biosynthesis, UDP => dTTP (M00938)
- Proline degradation, proline => glutamate (M00970)
- UDP-GlcNAc biosynthesis, prokaryotes, Fru-6P => UDP-GlcNAc (M00909)
- UDP-MurNAc biosynthesis, Fru-6P => UDP-MurNAc (M00995)
- PreQ1 biosynthesis, GTP => 7-Aminomethyl-7-deazaguanine (M00988)
- UDP-MurNAc biosynthesis, anhMurNAc => UDP-MurNAc (M00996)
- Methylcitrate cycle (M00982)

Related pathways
- Glycolysis / Gluconeogenesis; Citrate cycle (TCA cycle); Pentose phosphate pathway; Pentose and glucuronate interconversions; Fructose and mannose metabolism; Galactose metabolism; Fatty acid biosynthesis; Fatty acid degradation; Ubiquinone and other terpenoid-quinone biosynthesis; Oxidative phosphorylation; Arginine biosynthesis; Purine metabolism; Pyrimidine metabolism; Alanine, aspartate and glutamate metabolism; Glycine, serine and threonine metabolism; Monobactam biosynthesis; Cysteine and methionine metabolism; Valine, leucine and isoleucine degradation; Valine, leucine and isoleucine biosynthesis; Lysine biosynthesis; Lysine degradation; Arginine and proline metabolism; Carbapenem biosynthesis; Histidine metabolism; Tyrosine metabolism; Phenylalanine metabolism; Benzoate degradation; Tryptophan metabolism; Phenylalanine, tyrosine and tryptophan biosynthesis; Novobiocin biosynthesis; beta-Alanine metabolism; Taurine and hypotaurine metabolism; Selenocompound metabolism; Cyanoamino acid metabolism; D-Amino acid metabolism; Glutathione metabolism; Starch and sucrose metabolism; Amino sugar and nucleotide sugar metabolism; Streptomycin biosynthesis; Polyketide sugar unit biosynthesis; Acarbose and validamycin biosynthesis; Lipopolysaccharide biosynthesis; O-Antigen nucleotide sugar biosynthesis; Exopolysaccharide biosynthesis; Peptidoglycan biosynthesis; Teichoic acid biosynthesis; Glycerolipid metabolism; Inositol phosphate metabolism; Glycerophospholipid metabolism; Ether lipid metabolism; alpha-Linolenic acid metabolism; Pyruvate metabolism; Chloroalkane and chloroalkene degradation; Naphthalene degradation; Glyoxylate and dicarboxylate metabolism; Propanoate metabolism; Butanoate metabolism; C5-Branched dibasic acid metabolism; One carbon pool by folate; Methane metabolism; Carbon fixation by Calvin cycle; Other carbon fixation pathways; Thiamine metabolism; Riboflavin metabolism; Vitamin B6 metabolism; Nicotinate and nicotinamide metabolism; Pantothenate and CoA biosynthesis; Biotin metabolism; Lipoic acid metabolism; Folate biosynthesis; Porphyrin metabolism; Terpenoid backbone biosynthesis; Carotenoid biosynthesis; Nitrogen metabolism; Sulfur metabolism; Biosynthesis of various plant secondary metabolites; Biosynthesis of unsaturated fatty acids
